# Degradation of aromatic compounds - Pigmentibacter sp. JX0631
KEGG pathway pij01220
Organism: Pigmentibacter sp. JX0631 (Prokaryotes > Bacteria > Bdellovibrionota > Pigmentibacter)
Genes are placed on KEGG's reference pathway by orthology. The organism may not use every step.
Class: Pathway map

Reactions
- 2-Hydroxymuconate <=> gamma-Oxalocrotonate (R03966, EC 5.3.2.6). Catalysed by 4-oxalocrotonate tautomerase: QEJ31_09445.
- 2-Hydroxy-5-methyl-cis,cis-muconate <=> 2-Oxo-5-methyl-cis-muconate (R05389, EC 5.3.2.6). Catalysed by 4-oxalocrotonate tautomerase: QEJ31_09445.
- trans-Cinnamate => cis-3-(3-Carboxyethenyl)-3,5-cyclohexadiene-1,2-diol. trans-Cinnamate + Oxygen + NADH + H+ <=> cis-3-(3-Carboxyethenyl)-3,5-cyclohexadiene-1,2-diol + NAD+ (R06783, EC 1.14.12.19). Catalysed by 3-phenylpropionate/trans-cinnamate dioxygenase ferredoxin component: QEJ31_12735.
- Phenylpropanoate => cis-3-(Carboxy-ethyl)-3,5-cyclo-hexadiene-1,2-diol. Phenylpropanoate + Oxygen + NADH + H+ <=> cis-3-(Carboxy-ethyl)-3,5-cyclo-hexadiene-1,2-diol + NAD+ (R06782, EC 1.14.12.19). Catalysed by 3-phenylpropionate/trans-cinnamate dioxygenase ferredoxin component: QEJ31_12735.
